Pathway: Carbon fixation pathways in prokaryotes - Clostridium botulinum A3 Loch Maree
KEGG pathway cbl00720
Organism: Clostridium botulinum A3 Loch Maree (Prokaryotes > Bacteria > Clostridia > Clostridium)
Projected from a reference pathway through KEGG orthologs, so not all of it need apply to this organism.
Class: Metabolism > Energy metabolism

## Phosphate acetyltransferase-acetate kinase pathway, acetyl-CoA => acetate (module M00579, complete in this genome)
1. Acetyl-CoA <=> Acetyl phosphate. Acetyl-CoA + Orthophosphate <=> CoA + Acetyl phosphate (R00230, EC 2.3.1.8). Catalysed by phosphate acetyltransferase: pta (CLK_1837).
2. Acetyl phosphate <=> Acetate. ATP + Acetate <=> ADP + Acetyl phosphate (R00315, EC 2.7.2.1). Catalysed by acetate kinase: ackA (CLK_1836).

## Reductive citrate cycle (Arnon-Buchanan cycle) (module M00173, partly present)
1. Acetyl-CoA => Pyruvate. 2 Reduced ferredoxin + Acetyl-CoA + CO2 + 2 H+ <=> 2 Oxidized ferredoxin + Pyruvate + CoA (R01196, EC 1.2.7.1, 1.2.7.11). Catalysed by 2-oxoglutarate/2-oxoacid ferredoxin oxidoreductase subunit alpha: CLK_2866; 2-oxoglutarate/2-oxoacid ferredoxin oxidoreductase subunit beta: CLK_2865; pyruvate-ferredoxin/flavodoxin oxidoreductase: CLK_0631, CLK_2145. Alternatively: Pyruvate + CoA + Oxidized flavodoxin <=> Acetyl-CoA + CO2 + Reduced flavodoxin (R10866, EC 1.2.8.1). Catalysed by pyruvate-ferredoxin/flavodoxin oxidoreductase: CLK_0631, CLK_2145.
2. Pyruvate => Phosphoenolpyruvate. ATP + Pyruvate + Orthophosphate <=> AMP + Phosphoenolpyruvate + Diphosphate (R00206, EC 2.7.9.1). Catalysed by pyruvate, orthophosphate dikinase: ppdK (CLK_2326).
3. Phosphoenolpyruvate => Oxaloacetate. Reaction R00345. No gene is listed for this step.
* Alternative to steps 2-3: Pyruvate => Oxaloacetate. ATP + Pyruvate + HCO3- <=> ADP + Orthophosphate + Oxaloacetate (R00344, EC 6.4.1.1). Catalysed by pyruvate carboxylase: pyc (CLK_2728).
4. Oxaloacetate => (S)-Malate. Reaction R00342. No gene is listed for this step.
5. (S)-Malate <=> Fumarate. (S)-Malate <=> Fumarate + H2O (R01082, EC 4.2.1.2). Catalysed by fumarate hydratase subunit alpha: CLK_2885; fumarate hydratase subunit beta: CLK_2884.
6. Fumarate <=> Succinate. Reaction R02164 or R00402. No gene is listed for this step.
7. Succinate => Succinyl-CoA. Reaction R00405. No gene is listed for this step.
8. Succinyl-CoA => 2-Oxoglutarate. 2 Reduced ferredoxin + Succinyl-CoA + CO2 + 2 H+ <=> 2 Oxidized ferredoxin + 2-Oxoglutarate + CoA (R01197, EC 1.2.7.11, 1.2.7.3). Catalysed by 2-oxoglutarate/2-oxoacid ferredoxin oxidoreductase subunit alpha: CLK_2866; 2-oxoglutarate/2-oxoacid ferredoxin oxidoreductase subunit beta: CLK_2865; 2-oxoglutarate ferredoxin oxidoreductase subunit delta: CLK_2867; 2-oxoglutarate ferredoxin oxidoreductase subunit gamma: CLK_2864.
9. 2-Oxoglutarate => Isocitrate. Reaction R00267. No gene is listed for this step.
10. Isocitrate => cis-Aconitate. Isocitrate <=> cis-Aconitate + H2O (R01900, EC 4.2.1.3). Catalysed by aconitate hydratase A / 2-methylisocitrate dehydratase: CLK_3620.
11. cis-Aconitate => Citrate. Citrate <=> cis-Aconitate + H2O (R01325, EC 4.2.1.3). Catalysed by aconitate hydratase A / 2-methylisocitrate dehydratase: CLK_3620.
12. Citrate => (3S)-Citryl-CoA. Reaction R01322. No gene is listed for this step.
13. (3S)-Citryl-CoA => Oxaloacetate + Acetyl-CoA. Reaction R00354. No gene is listed for this step.

## Reductive acetyl-CoA pathway (Wood-Ljungdahl pathway) (module M00377, partly present)
1. CO2 => CO. CO + H2O + 2 Oxidized ferredoxin <=> CO2 + 2 Reduced ferredoxin + 2 H+ (R07157, EC 1.2.7.4). Catalysed by anaerobic carbon-monoxide dehydrogenase iron sulfur subunit: CLK_0776; anaerobic carbon-monoxide dehydrogenase catalytic subunit: CLK_0775, CLK_1658.
2. From the substrate of step 1: CO2 => Formate. Reaction R00134 or R12754. No gene is listed for this step.
3. Formate + Tetrahydrofolate => 10-Formyltetrahydrofolate. Tetrahydrofolate + Formate + ATP <=> ADP + Orthophosphate + 10-Formyltetrahydrofolate (R00943, EC 6.3.4.3). Catalysed by formate--tetrahydrofolate ligase: fhs (CLK_2988).
4. 10-Formyltetrahydrofolate => 5,10-Methenyltetrahydrofolate. 5,10-Methenyltetrahydrofolate + H2O <=> 10-Formyltetrahydrofolate + H+ (R01655, EC 3.5.4.9). Catalysed by methylenetetrahydrofolate dehydrogenase (NADP+) / methenyltetrahydrofolate cyclohydrolase: folD (CLK_0607); methenyltetrahydrofolate cyclohydrolase: CLK_0606.
5. 5,10-Methenyltetrahydrofolate => 5,10-Methylenetetrahydrofolate. 5,10-Methylenetetrahydrofolate + NADP+ <=> 5,10-Methenyltetrahydrofolate + NADPH (R01220, EC 1.5.1.5). Catalysed by methylenetetrahydrofolate dehydrogenase (NADP+) / methenyltetrahydrofolate cyclohydrolase: folD.
6. 5,10-Methylenetetrahydrofolate => 5-Methyltetrahydrofolate. 5-Methyltetrahydrofolate + NAD+ <=> 5,10-Methylenetetrahydrofolate + NADH + H+ (R07168, EC 1.5.1.54). Catalysed by methylenetetrahydrofolate reductase (NADH): metF (CLK_1085).
7. CO + 5-Methyltetrahydrofolate => Tetrahydrofolate + Acetyl-CoA. Reaction R02289 then R08433 or R10243. No gene is listed for this step.

## Further reactions
* Acetyl-CoA => Malonyl-CoA. ATP + Acetyl-CoA + HCO3- <=> ADP + Orthophosphate + Malonyl-CoA (R00742, EC 6.4.1.2). Catalysed by acetyl-CoA carboxylase, biotin carboxylase subunit: accC (CLK_3069); acetyl-CoA carboxylase carboxyl transferase subunit alpha: accA (CLK_3067); acetyl-CoA carboxylase carboxyl transferase subunit beta: accD (CLK_3068); acetyl-CoA carboxylase biotin carboxyl carrier protein: accB (CLK_3071).
* Acetoacetyl-CoA => Acetyl-CoA. 2 Acetyl-CoA <=> CoA + Acetoacetyl-CoA (R00238, EC 2.3.1.9). Catalysed by acetyl-CoA C-acetyltransferase: CLK_2598.

## Modules complete in this genome
* Phosphate acetyltransferase-acetate kinase pathway, acetyl-CoA => acetate (M00579)
